LF_bin_14_pep (JianfengLiu1/Biohydrogen_GEMs_iMeta): Transport, Outer Membrane Porin
Organism: an organism or community that the file does not name
55 reactions.
The model file names no subsystems; reactions are grouped by the subsystem or pathway that their identifiers have in BiGG, VMH, KEGG or MetaCyc, so a group may be only a fragment of its pathway.

1. CO2 transport via diffusion (extracellular to periplasm) (CO2tex)
   CO2 [extracellular space] <=> CO2 [periplasm]
   Genes: none (spontaneous)

2. Hydrogen peroxide transport via diffusion (external) (H2O2tex)
   Hydrogen peroxide [extracellular space] <=> Hydrogen peroxide [periplasm]
   Genes: none (spontaneous)

3. H2O transport via diffusion (extracellular to periplasm) (H2Otex)
   H2O [extracellular space] <=> H2O [periplasm]
   Genes: none (spontaneous)

4. Methanol transport via diffusion (extracellular to periplasm) (MEOHtex)
   Methanol [extracellular space] <=> Methanol [periplasm]
   Genes: none (spontaneous)

5. Ammonia transport via diffusion (extracellular to periplasm) (NH4tex)
   Ammonium [extracellular space] <=> Ammonium [periplasm]
   Genes: none (spontaneous)

6. Oxygen transport via diffusion (extracellular to periplasm) (O2tex)
   O2 [extracellular space] <=> O2 [periplasm]
   Genes: none (spontaneous)

Boundary reactions, extracellular space, both ways: Meso-2,6-Diaminoheptanedioate; L-alanine-D-glutamate-meso-2,6-diaminoheptanedioate; 4-Hydroxyphenylacetaldehyde; 4-Aminobutanoate; Adenine; N-Acetyl-D-glucosamine(anhydrous)N-Acetylmuramic acid; L-Arabinose; L-Arginine; Calcium; Cadmium; Cellobiose; Cytosine; Copper; L-Cysteine; D-Alanine; 1,5-Diaminopentane; Decanoate (n-C10:0); Fe2+; Formamide; Sn-Glycero-3-phosphoethanolamine; Glycerophosphoglycerol; D-Galactose; L-Glutamine; L-Glutamate; Glycine; L-Histidine; Hexanoate (n-C6:0); Hypoxanthine; L-Isoleucine; Potassium; L-alanine-L-glutamate; L-Lysine; Magnesium; Manganese; Nickel; Octanoate (n-C8:0); L-Proline; Putrescine; D-Ribose; Sulfite; Sulfate; Succinate; Thiosulfate; Tyramine; Uracil; L-Valine; Xanthine; D-Xylose; Zinc.